# Cardiolipin Biosynthesis CL(i-12:0/i-20:0/i-13:0/i-14:0) (SMP0053780, PW054688)

Organism: Homo sapiens
Category: Disease

## Summary
Cardiolipin (CL) is an important component of the inner mitochondrial membrane where it constitutes about 20% of the total lipid composition. It is essential for the optimal function of numerous enzymes that are involved in mitochondrial energy metabolism. (Wikipedia) Cardiolipin biosynthesis occurs mainly in the mitochondria, but there also exists an alternative synthesis route for CDP-diacylglycerol that takes place in the endoplasmic reticulum. This second route may supplement this pathway. All membrane-localized enzymes are coloured dark green in the image. First, dihydroxyacetone phosphate (or glycerone phosphate) from glycolysis is used by the cytosolic enzyme glycerol-3-phosphate dehydrogenase [NAD(+)] to synthesize sn-glycerol 3-phosphate. Second, the mitochondrial outer membrane enzyme glycerol-3-phosphate acyltransferase esterifies an acyl-group to the sn-1 position of sn-glycerol 3-phosphate to form 1-acyl-sn-glycerol 3-phosphate (lysophosphatidic acid or LPA). Third, the enzyme 1-acyl-sn-glycerol-3-phosphate acyltransferase converts LPA into phosphatidic acid (PA or 1,2-diacyl-sn-glycerol 3-phosphate) by esterifying an acyl-group to the sn-2 position of the glycerol backbone. PA is then transferred to the inner mitochondrial membrane to continue cardiolipin synthesis. Fourth, magnesium-dependent phosphatidate cytidylyltransferase catalyzes the conversion of PA into CDP-diacylglycerol. Fifth, CDP-diacylglycerol--glycerol-3-phosphate 3-phosphatidyltransferase synthesizes phosphatidylglycerophosphate (PGP). Sixth, phosphatidylglycerophosphatase and protein-tyrosine phosphatase dephosphorylates PGP to form phosphatidylglycerol (PG). Last, cardiolipin synthase catalyzes the synthesis of cardiolipin by transferring a phosphatidyl group from a second CDP-diacylglycerol to PG. It requires a divalent metal cation cofactor. Newly synthesized cardiolipins undergo remodeling, a process carried out by the enzyme tafazzin. A mutated tafazzin gene disrupts this post-synthetic remodeling and causes Barth syndrome (BTHS), an X-linked human disease (PMID: 16973164). BTHS patients seem to lack acyl specificity and consequently, many potential cardiolipin species can exist (PMID: 16226238).

## Reactions
1. NADH + Dihydroxyacetone phosphate + Hydrogen Ion => NAD + Glycerol 3-phosphate; catalysed by Glycerol-3-phosphate dehydrogenase [NAD(+)], cytoplasmic (GPD1)
2. Isododecanoyl-CoA + Glycerol 3-phosphate => Coenzyme A + LPA(i-12:0/0:0); catalysed by Glycerol-3-phosphate acyltransferase 1, mitochondrial (GPAM)
3. LPA(i-12:0/0:0) + Isoeicosanoyl-CoA => Coenzyme A + PA(i-12:0/i-20:0); catalysed by 1-acyl-sn-glycerol-3-phosphate acyltransferase epsilon (AGPAT5)
4. Cytidine triphosphate + PA(i-12:0/i-20:0) => CDP-DG(i-12:0/i-20:0) + Pyrophosphate; catalysed by Phosphatidate cytidylyltransferase 2 (CDS2); EC 2.7.7.41
5. CDP-DG(i-12:0/i-20:0) + Glycerol 3-phosphate => Cytidine monophosphate + PGP(i-12:0/i-20:0); catalysed by CDP-diacylglycerol--glycerol-3-phosphate 3-phosphatidyltransferase, mitochondrial (PGS1); EC 2.7.8.5
6. Water + PGP(i-12:0/i-20:0) => Phosphate + PG(i-12:0/i-20:0); catalysed by Phosphatidylglycerophosphatase and protein-tyrosine phosphatase 1 (PTPMT1)
7. CDP-DG(i-13:0/i-14:0) + PG(i-12:0/i-20:0) => Cytidine monophosphate + CL(i-12:0/i-20:0/i-13:0/i-14:0); catalysed by Cardiolipin synthase (CRLS1)

## Linked pathways
Glycolysis via Dihydroxyacetone phosphate

## Proteins
Phosphatidate cytidylyltransferase 2 (CDS2, O95674); Cardiolipin synthase (CRLS1, Q9UJA2); CDP-diacylglycerol--glycerol-3-phosphate 3-phosphatidyltransferase, mitochondrial (PGS1, Q32NB8); Glycerol-3-phosphate acyltransferase 1, mitochondrial (GPAM, Q9HCL2); Glycerol-3-phosphate dehydrogenase [NAD(+)], cytoplasmic (GPD1, P21695); Phosphatidylglycerophosphatase and protein-tyrosine phosphatase 1 (PTPMT1, Q8WUK0); 1-acyl-sn-glycerol-3-phosphate acyltransferase epsilon (AGPAT5, Q9NUQ2)

## Metabolites
CDP-DG(i-12:0/i-20:0); CDP-DG(i-13:0/i-14:0); CL(i-12:0/i-20:0/i-13:0/i-14:0); Coenzyme A; Cytidine monophosphate; Cytidine triphosphate; Dihydroxyacetone phosphate; Glycerol 3-phosphate; Hydrogen Ion; Isododecanoyl-CoA; Isoeicosanoyl-CoA; LPA(i-12:0/0:0); NAD; NADH; PA(i-12:0/i-20:0); PG(i-12:0/i-20:0); PGP(i-12:0/i-20:0); Phosphate; Pyrophosphate; Water

## References
PMID 16678169, PMID 21173190, PMID 22409430, PMID 18238778, PMID 16460752, PMID 24549054, PMID 7772607, PMID 14702039, PMID 17974005